One subsystem of AGORA2 Helicobacter pylori Rif2, a genome-scale metabolic model of Helicobacter pylori Rif2, version 2.01: 7 reactions and 6 genes.
Reactions are grouped by the subsystem they have in other AGORA2 strains.

1. ATP:2-deoxy-5-hydroxymethylcytidine-5-diphosphate phosphotransferase
   2-Deoxy-5-hydroxymethylcytidine-5-diphosphate + ATP <-> 2-Deoxy-5-hydroxymethylcytidine-5-triphosphate + ADP  (cytoplasm)
   Genes: WP_000813744.1

2. Cytidine Deaminase, EC 3.5.4.5
   Cytidine + H2O + H+ -> Ammonium + Uridine  (cytoplasm)
   Genes: C730_RS02975
   Rhea 16072; KEGG R01878; MetaNetX MNXR97039

3. Deoxycytidine Deaminase, EC 3.5.4.5
   Deoxycytidine + H2O + H+ -> Deoxyuridine + Ammonium  (cytoplasm)
   Genes: C730_RS02975
   Rhea 13436; KEGG R02485; MetaNetX MNXR97207

4. DUTP Diphosphatase, EC 3.6.1.-, 3.6.1.23, 3.6.1.9
   dUTP + H2O -> dUMP + H+ + Diphosphate  (cytoplasm)
   Genes: C730_RS04395 or WP_000694145.1
   Rhea 10251; KEGG R02100; MetaNetX MNXR97822

5. 5-Nucleotidase (dUMP), EC 3.1.3.5, 3.1.3.89
   dUMP + H2O -> Deoxyuridine + phosphate  (cytoplasm)
   Genes: C730_RS04740
   Rhea 29358; KEGG R02102; MetaNetX MNXR102028

6. 5, 6-Dihydrouracil:NAD+ Oxidoreductase, EC 1.3.1.1
   5,6-dihydrouracil + NAD+ -> H+ + NADH + uracil  (cytoplasm)
   Genes: WP_025444688.1
   MetaNetX MNXR5810

7. 5, 6-Dihydrothymine:NAD+ Oxidoreductase, EC 1.3.1.1
   H+ + NADH + Thymine -> 5,6-dihydrothymine + NAD+  (cytoplasm)
   Genes: WP_025444688.1
   KEGG R01414; MetaNetX MNXR105323

Genes: WP_000813744.1, C730_RS02975, C730_RS04395, WP_000694145.1, C730_RS04740, WP_025444688.1

Subsystem: Pyrimidine catabolism